One subsystem of 36809.583 (emmamglass/ProbioticsAndWomensHealth), a genome-scale metabolic model of Mycobacteroides abscessus: 7 reactions and 4 genes.
The model file names no subsystems; reactions are grouped by the subsystem or pathway that their identifiers have in BiGG, VMH, KEGG or MetaCyc, so a group may be only a fragment of its pathway.
The model names genes by KEGG entries, such as sch:Sphch_3450. These are probably homologs, not this organism's own genes.

1. 5,6-EET hydrolase, EC 3.3.2.10
   5,6-DHET → 5,6-EET + H2O  (cytosol)
   Genes: sch:Sphch_3450 or tbh:Tbon_07320

2. 11,12-EET hydrolase, EC 3.3.2.10
   11,12-DHET → 11,12-EET + H2O  (cytosol)
   Genes: sch:Sphch_3450 or tbh:Tbon_07320

3. 8,9-EET hydrolase, EC 3.3.2.10
   8,9-DHET → 8,9-EET + H2O  (cytosol)
   Genes: sch:Sphch_3450 or tbh:Tbon_07320

4. 14,15-EET hydrolase, EC 3.3.2.10
   14,15-DHET → 14,15-EET + H2O  (cytosol)
   Genes: sch:Sphch_3450 or tbh:Tbon_07320

5. Glutathione: 15-HPETE oxidoreductase, EC 1.11.1.9
   15(S)-HPETE + 2 GSH → 15(S)-HETE + H2O + Oxidized glutathione  (cytosol)
   Genes: mab:MAB_0693

6. Glutathione: 5-HPETE oxidoreductase, EC 1.11.1.9
   5(S)-HPETE + 2 GSH → 5-HETE + H2O + Oxidized glutathione  (cytosol)
   Genes: mab:MAB_0693

7. Arachidonate:oxygen oxidoreductase, EC 1.14.99.1
   Arachidonate + 2 O2 ⇌ PGG2  (cytosol)
   Genes: mpro:BJP34_21525

Genes: sch:Sphch_3450, tbh:Tbon_07320, mab:MAB_0693, mpro:BJP34_21525

Subsystem: Arachidonic acid metabolism